Threonine and Lysine Metabolism in Plesiomonas shigelloides NCTC10360
Subsystem of EMBL GEMs Plesiomonas shigelloides NCTC10360, a genome-scale metabolic model of Plesiomonas shigelloides NCTC10360. It holds 15 reactions and 18 genes.
The model file names no subsystems; reactions are grouped by the subsystem or pathway that their identifiers have in BiGG, VMH, KEGG or MetaCyc, so a group may be only a fragment of its pathway.

1. Aspartate kinase (ASPK), EC 2.7.2.4
   L-Aspartate + ATP <=> 4-Phospho-L-aspartate + ADP  (cytosol)
   Genes: lysC [WP_010863076_1] or WP_064978204.1 or WP_064978278.1

2. Aspartate-semialdehyde dehydrogenase (ASAD), EC 1.2.1.11
   L-Aspartate 4-semialdehyde + NADP+ + Phosphate <=> 4-Phospho-L-aspartate + H+ + NADPH  (cytosol)
   Genes: LPH35_RS10435 [WP_010862124_1] or WP_047709146.1

3. L-allo-threonine dehydrogenase (ATHRDHr), EC 1.1.1.381
   L-Allo-threonine + NADP+ <=> L-2-Amino-3-oxobutanoate + H+ + NADPH  (cytosol)
   Genes: LPH35_RS13220 [WP_010863525_1]

4. Homoserine dehydrogenase (NADPH) (HSDy), EC 1.1.1.3
   L-Homoserine + NADP+ <=> L-Aspartate 4-semialdehyde + H+ + NADPH  (cytosol)
   Genes: WP_064978204.1 or WP_064978278.1

5. Dihydrodipicolinate synthase (DHDPS)
   L-Aspartate 4-semialdehyde + Pyruvate => 2,3-Dihydrodipicolinate + H+ + 2 H2O  (cytosol)
   Genes: WP_010862352.1

6. Dihydrodipicolinate reductase (NADPH) (DHDPRy), EC 1.3.1.26
   2,3-Dihydrodipicolinate + H+ + NADPH => NADP+ + 2,3,4,5-Tetrahydrodipicolinate  (cytosol)
   Genes: WP_064978184.1

7. Tetrahydrodipicolinate succinylase (THDPS), EC 2.3.1.117
   H2O + Succinyl-CoA + 2,3,4,5-Tetrahydrodipicolinate => CoA + N-Succinyl-2-L-amino-6-oxoheptanedioate  (cytosol)
   Genes: dapD [WP_047708152_1]

8. Succinyldiaminopimelate transaminase (SDPTA), EC 2.6.1.17
   2-Oxoglutarate + N-Succinyl-LL-2,6-diaminoheptanedioate <=> L-Glutamate + N-Succinyl-2-L-amino-6-oxoheptanedioate  (cytosol)
   Genes: WP_071849666.1

9. Homoserine kinase (HSK), EC 2.7.1.39
   ATP + L-Homoserine => ADP + H+ + O-Phospho-L-homoserine  (cytosol)
   Genes: WP_010864659.1

10. Threonine synthase (THRS), EC 4.2.3.1
   H2O + O-Phospho-L-homoserine => Phosphate + L-Threonine  (cytosol)
   Genes: WP_064978203.1

11. Phospho-L-threonine phosphatase (periplasmic) (PTHRpp), EC 3.1.3
   H2O + L-Threonine O-3-phosphate => Phosphate + L-Threonine  (periplasm)
   Genes: aphA [WP_010863830_1]

12. Succinyl-diaminopimelate desuccinylase (SDPDS), EC 3.5.1.18
   H2O + N-Succinyl-LL-2,6-diaminoheptanedioate => LL-2,6-Diaminoheptanedioate + Succinate  (cytosol)
   Genes: WP_064977314.1

13. Diaminopimelate epimerase (DAPE), EC 5.1.1.7
   LL-2,6-Diaminoheptanedioate <=> Meso-2,6-Diaminoheptanedioate  (cytosol)
   Genes: WP_064978329.1

14. Diaminopimelate decarboxylase (DAPDC), EC 4.1.1.20
   Meso-2,6-Diaminoheptanedioate + H+ => CO2 + L-Lysine  (cytosol)
   Genes: WP_064978330.1

15. Lysine decarboxylase (LYSDC), EC 4.1.1.18
   H+ + L-Lysine => 1,5-Diaminopentane + CO2  (cytosol)
   Genes: LPH35_RS02665 [WP_010864514_1] or WP_039045352.1